One subsystem of Path2Models BMID000000142582, a genome-scale metabolic model of Bartonella quintana RM-11: 2 reactions and 2 genes.
The model assigns no subsystems; reactions are grouped by the KEGG pathway of their KEGG reaction, so a group may be only a fragment of its pathway. Arrows are two-way because the pipeline did not curate directions.

reaction | equation | compartment | EC | gene rule | PMID
2-Oxoadipate:lipoamde 2-oxidoreductase(decarboxylating and acceptor-succinylating) | 2 H(+) + 2-oxoadipate(2-) + Enzyme N6-(lipoyl)lysine ⇌ CO(2) + [Dihydrolipoyllysine-residue succinyltransferase] S-glutaryldihydrolipoyllysine | intracellular | 1.2.4.2 | RM11_1237 | -
Glutaryl-CoA:dihydrolipoamide S-succinyltransferase | dihydrolipoylprotein + glutaryl-CoA(5-) ⇌ CoA + [Dihydrolipoyllysine-residue succinyltransferase] S-glutaryldihydrolipoyllysine | intracellular | 2.3.1.61 | RM11_1236 | -

Subsystem: Lysine degradation